Riboflavin metabolism - Shigella dysenteriae Sd197
KEGG pathway sdy00740
Organism: Shigella dysenteriae Sd197 (Prokaryotes > Bacteria > Enterobacteria > Shigella)
The steps and any description are KEGG's general ones. This genome's genes are matched to them by orthology.
Class: Metabolism > Metabolism of cofactors and vitamins

## Riboflavin biosynthesis, plants and bacteria, GTP => riboflavin/FMN/FAD (module M00125, complete in this genome)
(1) GTP => 2,5-Diamino-6-(5-phospho-D-ribosylamino)pyrimidin-4(3H)-one. GTP + 4 H2O <=> Formate + 2,5-Diamino-6-(5-phospho-D-ribosylamino)pyrimidin-4(3H)-one + 2 Orthophosphate (R00425, EC 3.5.4.25). Catalysed by GTP cyclohydrolase II: ribA (SDY_1353).
(2) 2,5-Diamino-6-(5-phospho-D-ribosylamino)pyrimidin-4(3H)-one => 5-Amino-6-(5'-phosphoribosylamino)uracil. 2,5-Diamino-6-(5-phospho-D-ribosylamino)pyrimidin-4(3H)-one + H2O <=> 5-Amino-6-(5'-phosphoribosylamino)uracil + Ammonia (R03459, EC 3.5.4.26). Catalysed by diaminohydroxyphosphoribosylaminopyrimidine deaminase / 5-amino-6-(5-phosphoribosylamino)uracil reductase: ribD (SDY_0320).
(3) 5-Amino-6-(5'-phosphoribosylamino)uracil => 5-Amino-6-(5'-phospho-D-ribitylamino)uracil. 5-Amino-6-(5'-phospho-D-ribitylamino)uracil + NADP+ <=> 5-Amino-6-(5'-phosphoribosylamino)uracil + NADPH + H+ (R03458, EC 1.1.1.193). Catalysed by diaminohydroxyphosphoribosylaminopyrimidine deaminase / 5-amino-6-(5-phosphoribosylamino)uracil reductase: ribD.
(4) 5-Amino-6-(5'-phospho-D-ribitylamino)uracil => 5-Amino-6-(1-D-ribitylamino)uracil. 5-Amino-6-(5'-phospho-D-ribitylamino)uracil + H2O <=> 5-Amino-6-(1-D-ribitylamino)uracil + Orthophosphate (R07280, EC 3.1.3.104). Catalysed by FMN hydrolase / 5-amino-6-(5-phospho-D-ribitylamino)uracil phosphatase: yigB (SDY_3933).
(5) New starting compound: D-Ribulose 5-phosphate => L-3,4-Dihydroxybutan-2-one 4-phosphate. D-Ribulose 5-phosphate <=> L-3,4-Dihydroxybutan-2-one 4-phosphate + Formate (R07281, EC 4.1.99.12). Catalysed by 3,4-dihydroxy 2-butanone 4-phosphate synthase: ribB (SDY_3226).
(6) 5-Amino-6-(1-D-ribitylamino)uracil + L-3,4-Dihydroxybutan-2-one 4-phosphate => 6,7-Dimethyl-8-(D-ribityl)lumazine. 5-Amino-6-(1-D-ribitylamino)uracil + L-3,4-Dihydroxybutan-2-one 4-phosphate <=> 6,7-Dimethyl-8-(D-ribityl)lumazine + 2 H2O + Orthophosphate (R04457, EC 2.5.1.78). Catalysed by 6,7-dimethyl-8-ribityllumazine synthase: ribH (SDY_0319).
(7) 6,7-Dimethyl-8-(D-ribityl)lumazine => Riboflavin. 2 6,7-Dimethyl-8-(D-ribityl)lumazine <=> Riboflavin + 5-Amino-6-(1-D-ribitylamino)uracil (R00066, EC 2.5.1.9). Catalysed by riboflavin synthase: ribE (SDY_1888).
(8) Riboflavin => FMN. ATP + Riboflavin <=> ADP + FMN (R00549, EC 2.7.1.26). Catalysed by riboflavin kinase / FMN adenylyltransferase: ribF (SDY_0047).
(9) FMN => FAD. ATP + FMN <=> Diphosphate + FAD (R00161, EC 2.7.7.2). Catalysed by riboflavin kinase / FMN adenylyltransferase: ribF.

## Further reactions
  FMN => Riboflavin. FMN + H2O <=> Riboflavin + Orthophosphate (R00548, EC 3.1.3.102, 3.1.3.2). Catalysed by 4-phytase / acid phosphatase: appA (SDY_0956); acid phosphatase (class A): phoN2_apy (SDY_P004), phoN1 (SDY_P067); FMN hydrolase / 5-amino-6-(5-phospho-D-ribitylamino)uracil phosphatase: yigB.
  Riboflavin => Reduced riboflavin. Reduced riboflavin + NADP+ <=> Riboflavin + NADPH + H+ (R05707, EC 1.5.1.41). Catalysed by NAD(P)H-flavin reductase: ubiB (SDY_3901).
  FMN => Reduced FMN. Reduced FMN + NAD+ <=> FMN + NADH + H+ (R05705, EC 1.5.1.41). Catalysed by NAD(P)H-flavin reductase: ubiB.
  Dimethylallyl phosphate + Reduced FMN => Prenylated FMNH2. Dimethylallyl phosphate + Reduced FMN <=> Prenylated FMNH2 + Orthophosphate (R11225, EC 2.5.1.129). Catalysed by flavin prenyltransferase: ubiX (SDY_2510), SDY_2938.
  FMN => Reduced FMN. Reduced FMN + NADP+ <=> FMN + NADPH + H+ (R05706, EC 1.5.1.38). Catalysed by FMN reductase: ycbP (SDY_2319).
  Riboflavin => Reduced riboflavin. Reduced riboflavin + NAD+ <=> Riboflavin + NADH + H+ (R09750, EC 1.5.1.41). Catalysed by NAD(P)H-flavin reductase: ubiB.
  Dimethylallyl diphosphate => Dimethylallyl phosphate. Dimethylallyl diphosphate + H2O <=> Dimethylallyl phosphate + Orthophosphate (R12896, EC 3.6.1.-). Catalysed by ADP-ribose diphosphatase: yqiE (SDY_3206); phosphatase NudJ: SDY_2018.
  Prenol => Dimethylallyl phosphate. Prenol + ATP <=> Dimethylallyl phosphate + ADP (R12897, EC 2.7.1.-). Catalysed by hydroxyethylthiazole kinase: thiM (SDY_2278).

## Compounds on the reference map, across all species
FAD; GTP; FMN; D-Ribulose 5-phosphate; Dimethylallyl diphosphate; Riboflavin; Ribitol; Reduced riboflavin; 5-Amino-6-(5'-phosphoribosylamino)uracil; 2,5-Diamino-6-(5-phospho-D-ribosylamino)pyrimidin-4(3H)-one; FADH2; Prenol; Lumichrome; Reduced FMN; Dimethylbenzimidazole; 6,7-Dimethyl-8-(D-ribityl)lumazine; 5-Amino-6-(5'-phospho-D-ribitylamino)uracil; 5-Amino-6-(1-D-ribitylamino)uracil; 7-Hydroxy-6-methyl-8-ribityllumazine; L-3,4-Dihydroxybutan-2-one 4-phosphate; 2-Amino-5-formylamino-6-(5-phospho-D-ribosylamino)pyrimidin-4(3H)-one; 2,5-Diamino-6-(5-phospho-D-ribitylamino)pyrimidin-4(3H)-one; Dimethylallyl phosphate; Prenylated FMNH2

## Modules complete in this genome
  Riboflavin biosynthesis, plants and bacteria, GTP => riboflavin/FMN/FAD (M00125)

## Related pathways
  Pentose phosphate pathway; Pentose and glucuronate interconversions; Purine metabolism; Porphyrin metabolism; Terpenoid backbone biosynthesis
